Glycolysis in an organism or community that the file does not name
Subsystem of SRR9220450.asm1 (Gibbons-Lab/2021_microbiome_course_data), a genome-scale metabolic model of an organism or community that the file does not name. It holds 4 reactions and 3 genes.
The model file names no subsystems; reactions are grouped by the subsystem or pathway that their identifiers have in BiGG, VMH, KEGG or MetaCyc, so a group may be only a fragment of its pathway.

- 2-Dehydro-D-gluconate + ATP + 2 H+ -> 6-Phospho-2-dehydro-D-gluconate + ADP in the cytosol. Dehydrogluconokinase (EC 2.7.1.13), encoded by k141_7_88.
- 6-Phospho-2-dehydro-D-gluconate + NADPH <-> 6-Phospho-D-gluconate + 2 H+ + NADP+ in the cytosol. Phosphogluconate 2 dehydrogenase (EC 1.1.1.43), encoded by k141_30_132.
- D-Gluconate [periplasm] + Ubiquinone-8 [cytosol] <-> 2-Dehydro-D-gluconate [periplasm] + Ubiquinol-8 [cytosol]. Gluconate 2 dehydrogenase  periplasm, no gene assigned.
- CoA + FMN C17H19N4O9P + H+ + Pyruvate -> Acetyl-CoA + CO2 + Reduced FMN in the cytosol. PDH2, encoded by k141_9_69.

Genes: k141_7_88, k141_9_69, k141_30_132